Taurine and hypotaurine metabolism - Salmonella enterica subsp. enterica serovar Typhimurium 14028S
KEGG pathway seo00430
Organism: Salmonella enterica subsp. enterica serovar Typhimurium 14028S (Prokaryotes > Bacteria > Enterobacteria > Salmonella)
The steps and any description are KEGG's general ones. This genome's genes are matched to them by orthology.
Class: Metabolism > Metabolism of other amino acids

[Phosphate acetyltransferase-acetate kinase pathway, acetyl-CoA => acetate (module M00579, complete in this genome)]
Step 1: Acetyl-CoA <=> Acetyl phosphate. Acetyl-CoA + Orthophosphate <=> CoA + Acetyl phosphate (R00230, EC 2.3.1.8). Catalysed by phosphate acetyltransferase: pta (STM14_2883).
Step 2: Acetyl phosphate <=> Acetate. ATP + Acetate <=> ADP + Acetyl phosphate (R00315, EC 2.7.2.1). Catalysed by acetate kinase: ackA (STM14_2882).

[Further reactions]
* Taurine => 5-L-Glutamyl-taurine. (5-L-Glutamyl)-peptide + Taurine <=> Peptide + 5-L-Glutamyl-taurine (R01687, EC 2.3.2.2). Catalysed by gamma-glutamyltranspeptidase / glutathione hydrolase: ggt (STM14_4276).

[Modules complete in this genome]
* Phosphate acetyltransferase-acetate kinase pathway, acetyl-CoA => acetate (M00579)
